A KEGG organism pathway
Organism: Shewanella baltica OS678 (Prokaryotes > Bacteria > other Gammaproteobacteria > Shewanella)
The steps and any description are KEGG's general ones. This genome's genes are matched to them by orthology.

Reaction sequence 1:
1) 5-Phospho-alpha-D-ribose 1-diphosphate <=> 1-(5-Phospho-D-ribosyl)-ATP. 1-(5-Phospho-D-ribosyl)-ATP + Diphosphate <=> ATP + 5-Phospho-alpha-D-ribose 1-diphosphate (R01071, EC 2.4.2.17). Catalysed by ATP phosphoribosyltransferase: Sbal678_2539.
2) 1-(5-Phospho-D-ribosyl)-ATP => Phosphoribosyl-AMP. 1-(5-Phospho-D-ribosyl)-ATP + H2O <=> Phosphoribosyl-AMP + Diphosphate (R04035, EC 3.6.1.31). Catalysed by phosphoribosyl-AMP cyclohydrolase / phosphoribosyl-ATP pyrophosphohydrolase: Sbal678_2546.
3) Phosphoribosyl-AMP => 5-(5-Phospho-D-ribosylaminoformimino)-1-(5-phosphoribosyl)-imidazole-4-carboxamide. Phosphoribosyl-AMP + H2O <=> 5-(5-Phospho-D-ribosylaminoformimino)-1-(5-phosphoribosyl)-imidazole-4-carboxamide (R04037, EC 3.5.4.19). Catalysed by phosphoribosyl-AMP cyclohydrolase / phosphoribosyl-ATP pyrophosphohydrolase: Sbal678_2546.
4) 5-(5-Phospho-D-ribosylaminoformimino)-1-(5-phosphoribosyl)-imidazole-4-carboxamide <=> N-(5'-Phospho-D-1'-ribulosylformimino)-5-amino-1-(5''-phospho-D-ribosyl)-4-imidazolecarboxamide (R04640, EC 5.3.1.16). Catalysed by phosphoribosylformimino-5-aminoimidazole carboxamide ribotide isomerase: Sbal678_2544.
5) N-(5'-Phospho-D-1'-ribulosylformimino)-5-amino-1-(5''-phospho-D-ribosyl)-4-imidazolecarboxamide => D-erythro-1-(Imidazol-4-yl)glycerol 3-phosphate. N-(5'-Phospho-D-1'-ribulosylformimino)-5-amino-1-(5''-phospho-D-ribosyl)-4-imidazolecarboxamide + L-Glutamine <=> D-erythro-1-(Imidazol-4-yl)glycerol 3-phosphate + 1-(5'-Phosphoribosyl)-5-amino-4-imidazolecarboxamide + L-Glutamate (R04558, EC 4.3.2.10). Catalysed by imidazole glycerol-phosphate synthase subunit HisF: Sbal678_2545; imidazole glycerol-phosphate synthase subunit HisH: Sbal678_2543.
6) D-erythro-1-(Imidazol-4-yl)glycerol 3-phosphate => 3-(Imidazol-4-yl)-2-oxopropyl phosphate. D-erythro-1-(Imidazol-4-yl)glycerol 3-phosphate <=> 3-(Imidazol-4-yl)-2-oxopropyl phosphate + H2O (R03457, EC 4.2.1.19). Catalysed by imidazoleglycerol-phosphate dehydratase / histidinol-phosphatase: Sbal678_2542.
7) 3-(Imidazol-4-yl)-2-oxopropyl phosphate <=> L-Histidinol phosphate. L-Histidinol phosphate + 2-Oxoglutarate <=> 3-(Imidazol-4-yl)-2-oxopropyl phosphate + L-Glutamate (R03243, EC 2.6.1.9). Catalysed by histidinol-phosphate aminotransferase: Sbal678_2541.
8) L-Histidinol phosphate => L-Histidinol. L-Histidinol phosphate + H2O <=> L-Histidinol + Orthophosphate (R03013, EC 3.1.3.15). Catalysed by imidazoleglycerol-phosphate dehydratase / histidinol-phosphatase: Sbal678_2542.
9) L-Histidinol => L-Histidinal. L-Histidinol + NAD+ <=> L-Histidinal + NADH + H+ (R03012, EC 1.1.1.23). Catalysed by histidinol dehydrogenase: Sbal678_2540.
10) L-Histidinal => L-Histidine. L-Histidinal + H2O + NAD+ <=> L-Histidine + NADH + H+ (R01163, EC 1.1.1.23). Catalysed by histidinol dehydrogenase: Sbal678_2540.

Reaction sequence 2 (genes listed for only part of it):
1) L-Histidine => Urocanate. L-Histidine <=> Urocanate + Ammonia (R01168, EC 4.3.1.3). Catalysed by histidine ammonia-lyase: Sbal678_0348, Sbal678_0107.
2) Urocanate => 4-Imidazolone-5-propanoate. 4-Imidazolone-5-propanoate <=> Urocanate + H2O (R02914, EC 4.2.1.49). Catalysed by urocanate hydratase: Sbal678_0106.
3) 4-Imidazolone-5-propanoate => N-Formimino-L-glutamate. 4-Imidazolone-5-propanoate + H2O <=> N-Formimino-L-glutamate (R02288, EC 3.5.2.7). Catalysed by imidazolonepropionase: Sbal678_0104.
4) N-Formimino-L-glutamate => N-Formyl-L-glutamate. Reaction R02286. No gene is listed for this step.
5) N-Formyl-L-glutamate => L-Glutamate. Reaction R00525. No gene is listed for this step.
* Alternative to steps 4-5: N-Formimino-L-glutamate => L-Glutamate. N-Formimino-L-glutamate + H2O <=> L-Glutamate + Formamide (R02285, EC 3.5.3.8). Catalysed by formiminoglutamase: Sbal678_0441.

Further reactions:
* Urocanate => Dihydrourocanate. Dihydrourocanate + Acceptor <=> Urocanate + Reduced acceptor (R10330, EC 1.3.99.33). Catalysed by urocanate reductase: Sbal678_4357.

This pathway is Histidine metabolism - Shewanella baltica OS678.
KEGG pathway sbt00340
Class: Metabolism > Amino acid metabolism

Modules complete in this genome:
* Histidine biosynthesis, PRPP => histidine (M00026)
* Histidine degradation, histidine => N-formiminoglutamate => glutamate (M00045)
